# Benzoate degradation - Staphylococcus aureus subsp. aureus FDAARGOS_5
KEGG pathway sauf00362
Organism: Staphylococcus aureus subsp. aureus FDAARGOS_5 (Prokaryotes > Bacteria > Bacilli > Staphylococcus)
The steps and any description are KEGG's general ones. This genome's genes are matched to them by orthology.
Class: Metabolism > Xenobiotics biodegradation and metabolism

[Reactions]
Catechol => 2-Hydroxymuconate semialdehyde. Catechol + Oxygen <=> 2-Hydroxymuconate semialdehyde (R00816, EC 1.13.11.2). Catalysed by catechol 2,3-dioxygenase: X998_1193, X998_2505.
2-Hydroxymuconate <=> gamma-Oxalocrotonate (R03966, EC 5.3.2.6). Catalysed by 4-oxalocrotonate tautomerase: X998_1371.
3-Oxoadipyl-CoA => Succinyl-CoA + Acetyl-CoA. Succinyl-CoA + Acetyl-CoA <=> CoA + 3-Oxoadipyl-CoA (R00829, EC 2.3.1.16). Catalysed by acetyl-CoA acyltransferase: X998_0206.
3-Hydroxypimeloyl-CoA => 3-Oxopimeloyl-CoA. 3-Hydroxypimeloyl-CoA + NAD+ <=> 3-Oxopimeloyl-CoA + NADH + H+ (R05305, EC 1.1.1.35). Catalysed by 3-hydroxyacyl-CoA dehydrogenase: X998_0207.
3-Oxopimeloyl-CoA => Glutaryl-CoA. 3-Oxopimeloyl-CoA + CoA <=> Glutaryl-CoA + Acetyl-CoA (R05586, EC 2.3.1.16). Catalysed by acetyl-CoA acyltransferase: X998_0206.
Glutaryl-CoA => Crotonoyl-CoA. Glutaryl-CoA + Electron-transferring flavoprotein <=> Crotonoyl-CoA + Reduced electron-transferring flavoprotein + CO2 (R02488, EC 1.3.8.6). Catalysed by glutaryl-CoA dehydrogenase: X998_0208.
Acetoacetyl-CoA => Acetyl-CoA. 2 Acetyl-CoA <=> CoA + Acetoacetyl-CoA (R00238, EC 2.3.1.16, 2.3.1.9). Catalysed by acetyl-CoA C-acetyltransferase: X998_0411, X998_0617; acetyl-CoA acyltransferase: X998_0206.
3-Sulfocatechol => 2-Hydroxymuconate. 3-Sulfocatechol + Oxygen + H2O <=> 2-Hydroxymuconate + Sulfite (R07795, EC 1.13.11.2). Catalysed by catechol 2,3-dioxygenase: X998_1193, X998_2505.
